One subsystem of Results_151006_Anaerobic_0.25_iMM904_NADcorrected_1127_FTHFLm_Rintala_Anaerobic (tlawrence3/Tasmanian-Devil), a genome-scale metabolic model of Saccharomyces cerevisiae S288C: 10 reactions.
The model file names no subsystems; reactions are grouped by the subsystem or pathway that their identifiers have in BiGG, VMH, KEGG or MetaCyc, so a group may be only a fragment of its pathway.

1. 6 phospho D glucono 1 5 lactone endoplasmic reticular transport via diffusion
   6 phospho D glucono 1 5 lactone [cytosol] ⇌ 6 phospho D glucono 1 5 lactone [endoplasmic reticulum]

2. Dolichol phosphate endoplasmic reticular transport via proton symport
   Dolichol_phosphate [cytosol] + H [cytosol] ⇌ Dolichol_phosphate [endoplasmic reticulum] + H [endoplasmic reticulum]

3. Ergosterol endoplasmic reticular transport
   Ergosterol [endoplasmic reticulum] ⇌ Ergosterol [cytosol]

4. Ergosta 5 6 22 24  28  tetraen 3beta ol endoplamic reticular transport
   Ergosta 5 7 22 24 28 tetraen 3beta ol [cytosol] ⇌ Ergosta 5 7 22 24 28 tetraen 3beta ol [endoplasmic reticulum]

5. Glucose 6 phosphate endoplasmic reticular transport via diffusion
   D Glucose 6 phosphate [cytosol] ⇌ D Glucose 6 phosphate [endoplasmic reticulum]

6. H2O endoplasmic reticulum transport
   H2O [cytosol] ⇌ H2O [endoplasmic reticulum]

7. Mannan endoplasmic reticulum transport via diffusion
   Mannan [cytosol] ⇌ Mannan [endoplasmic reticulum]

8. O2  transport  endoplasmic reticulum
   O2 [cytosol] ⇌ O2 [endoplasmic reticulum]

9. Squalene 2 3 epoxide endoplamic reticular transport
   S Squalene 2 3 epoxide [endoplasmic reticulum] ⇌ S Squalene 2 3 epoxide [cytosol]

10. Squalene endoplamic reticular transport
   Squalene [cytosol] ⇌ Squalene [endoplasmic reticulum]

Subsystem: Transport, Endoplasmic Reticular